FUCDEGRA-NP in Serinicoccus marinus
Subsystem of Serinicoccus-marinus (paromita98/RECONSTRUCTION-OF-GENOME-SCALE-METABOLIC-MODEL), a genome-scale metabolic model of Serinicoccus marinus. It holds 4 reactions and 1 gene.

1. L-Rhamnofuranose:NAD+ 1-oxidoreductase, EC 1.1.1.173
   NAD + L-Rhamnofuranose <=> H+ + NADH + L-Rhamno-1,4-lactone  (cytosol)
   Genes: NZ_CP043808_1_2680485_2681270

2. L-rhamno-1,4-lactone lactonohydrolase, EC 3.1.1.65
   H2O + L-Rhamno-1,4-lactone <=> H+ + L-Rhamnonate  (cytosol)

3. L-fucose:NAD+ 1-oxidoreductase, EC 1.1.1.173
   NAD + L-Fucose <=> H+ + NADH + L-Fucono-1,5-lactone  (cytosol)
   Genes: NZ_CP043808_1_2680485_2681270

4. L-fuconolactone hydrolase, EC 3.1.1.65
   H2O + L-Fucono-1,5-lactone => H+ + L-Fuconate  (cytosol)